De Novo Triacylglycerol Biosynthesis TG(10:0/a-15:0/20:0) (SMP0031959, PW032858)

Organism: Homo sapiens
Category: Metabolite Pathway / Metabolic

Description:
A triglyceride (TG, triacylglycerol, TAG, or triacylglyceride) is an ester derived from glycerol and three fatty acids. Triglycerides are the main constituents of body fat in humans and other animals, as well as vegetable fat. They are also present in the blood to enable the bidirectional transference of adipose fat and blood glucose from the liver, and are a major component of human skin oils. (Wikipedia) De novo biosynthesis of triglycerides is also known as the phosphatidic acid pathway, and it is mainly associated with the liver and adipose tissue. All membrane-localized enzymes are coloured dark green in the image. First, dihydroxyacetone phosphate (or glycerone phosphate) from glycolysis is used by the cytosolic enzyme glycerol-3-phosphate dehydrogenase [NAD(+)] to synthesize sn-glycerol 3-phosphate. Second, the mitochondrial outer membrane enzyme glycerol-3-phosphate acyltransferase esterifies an acyl-group to the sn-1 position of sn-glycerol 3-phosphate to form 1-acyl-sn-glycerol 3-phosphate (lysophosphatidic acid or LPA). The next three steps are localized to the endoplasmic reticulum membrane. The enzyme 1-acyl-sn-glycerol-3-phosphate acyltransferase converts LPA into phosphatidic acid (1,2-diacyl-sn-glycerol 3-phosphate) by esterifying an acyl-group to the sn-2 position of the glycerol backbone. Next, magnesium-dependent phosphatidate phosphatase catalyzes the conversion of phosphatidic acid into diacylglycerol. Last, the enzyme diacylglycerol O-acyltransferase synthesizes triacylglycerol from diacylglycerol and a fatty acyl-CoA.

Steps:
1. NADH + Dihydroxyacetone phosphate + Hydrogen Ion => NAD + Glycerol 3-phosphate; catalyst: Glycerol-3-phosphate dehydrogenase [NAD(+)], cytoplasmic (GPD1)
2. Decanoyl-CoA + Glycerol 3-phosphate => Coenzyme A + LPA(10:0/0:0); catalyst: Glycerol-3-phosphate acyltransferase 1, mitochondrial (GPAM)
3. Anteisopentadecanoyl-CoA + LPA(10:0/0:0) => Coenzyme A + PA(10:0/a-15:0); catalyst: 1-acyl-sn-glycerol-3-phosphate acyltransferase alpha (AGPAT1)
4. Water + PA(10:0/a-15:0) => DG(10:0/a-15:0/0:0) + Phosphate; catalyst: Phosphatidate phosphatase LPIN1 (LPIN1)
5. Eicosanoyl-CoA + DG(10:0/a-15:0/0:0) => Coenzyme A + TG(10:0/a-15:0/20:0); catalyst: Diacylglycerol O-acyltransferase 1 (DGAT1)

Linked pathways:
Glycolysis via Dihydroxyacetone phosphate

Proteins:
Glycerol-3-phosphate acyltransferase 1, mitochondrial (GPAM, Q9HCL2); Glycerol-3-phosphate dehydrogenase [NAD(+)], cytoplasmic (GPD1, P21695); 1-acyl-sn-glycerol-3-phosphate acyltransferase alpha (AGPAT1, Q99943); Diacylglycerol O-acyltransferase 1 (DGAT1, O75907); Phosphatidate phosphatase LPIN1 (LPIN1, Q14693)

Metabolites:
Anteisopentadecanoyl-CoA; Coenzyme A; DG(10:0/a-15:0/0:0); Decanoyl-CoA; Dihydroxyacetone phosphate; Eicosanoyl-CoA; Glycerol 3-phosphate; Hydrogen Ion; LPA(10:0/0:0); NAD; NADH; PA(10:0/a-15:0); Phosphate; TG(10:0/a-15:0/20:0); Water

References:
PMID 18238778, PMID 21873652, PMID 16214399, PMID 8944226, PMID 24549054, PMID 7772607, PMID 14702039, PMID 17974005